AGORA 1.03 Enterobacter cancerogenus ATCC 35316: Aminosugar metabolism
Organism: Enterobacter cancerogenus ATCC 35316
14 reactions and 14 genes.

1. N-Acetylneuraminate lyase, EC 4.1.3.3
   N-acetylneuraminate -> N-acetyl-D-mannosamine + pyruvate  (cytosol)
   Genes: 500639.8.peg.3826

2. N-Acetyl-D-Mannosamine Kinase, EC 2.7.1.60
   N-acetyl-D-mannosamine + ATP -> N-acetyl-D-mannosamine 6-phosphate(2-) + ADP + H+  (cytosol)
   Genes: 500639.8.peg.3823

3. N-acetylmannosamine 6-phosphate epimerase, EC 5.1.3.9
   N-acetyl-D-mannosamine 6-phosphate(2-) <-> N-acetyl-D-glucosamine 6-phosphate(2-)  (cytosol)
   Genes: 500639.8.peg.3824

4. N-Acetylglucosamine-6-Phosphate Deacetylase, EC 3.5.1.25
   N-acetyl-D-glucosamine 6-phosphate(2-) + H2O -> acetate + D-Glucosamine 6-phosphate  (cytosol)
   Genes: 500639.8.peg.2210 or 500639.8.peg.3741

5. Glucosamine-6-Phosphate Deaminase, EC 3.5.99.6
   D-Glucosamine 6-phosphate + H2O -> D-Fructose 6-phosphate + Ammonium  (cytosol)
   Genes: 500639.8.peg.2211

6. Glutamine-Fructose-6-Phosphate Transaminase, EC 2.6.1.16
   D-Fructose 6-phosphate + L-glutamine -> D-Glucosamine 6-phosphate + L-glutamate(1-)  (cytosol)
   Genes: 500639.8.peg.2539

7. UDP-N-acetyl-D-glucosamine 2-epimerase (Hydrolysis), EC 3.2.1.183, 5.1.3.14, 5.1.3.7
   H2O + UDP-N-acetyl-alpha-D-glucosamine(2-) <-> N-acetyl-D-mannosamine + H+ + UDP  (cytosol)
   Genes: 500639.8.peg.4151

8. Hexosaminidase, EC 3.2.1.52
   N,N-diacetylchitobiose + H2O <-> 2 N-acetyl-D-glucosamine  (cytosol)
   Genes: 500639.8.peg.4025

9. Hexokinase (D-Glucosamine:ATP), EC 2.7.1.1, 2.7.1.8
   ATP + D-Glucosamine -> ADP + D-Glucosamine 6-phosphate + H+  (cytosol)

10. UDP-N-Acetylglucosamine Diphosphorylase, EC 2.7.7.23
   N-Acetyl-D-glucosamine 1-phosphate + H+ + UTP -> Diphosphate + UDP-N-acetyl-alpha-D-glucosamine(2-)  (cytosol)
   Genes: 500639.8.peg.2538

11. UDP-N-acetylglucosamine 2-epimerase, EC 5.1.3.14
   UDP-N-acetyl-alpha-D-glucosamine(2-) <-> UDP-N-acetyl-D-mannosamine  (cytosol)
   Genes: 500639.8.peg.4151

12. UDP-N-Acetylglucosamine 4-Epimerase, EC 5.1.3.2, 5.1.3.7
   UDP-N-acetyl-alpha-D-glucosamine(2-) <-> UDP-N-acetyl-D-galactosamine(2-)  (cytosol)
   Genes: 500639.8.peg.1956 or 500639.8.peg.2271 or 500639.8.peg.2271

13. UDP-N-acetylglucosamine acyltransferase, EC 2.3.1.129
   (R)-3-Hydroxytetradecanoyl-[acyl-carrier protein] + UDP-N-acetyl-alpha-D-glucosamine(2-) <-> acyl carrier protein + UDP-3-O-(3-hydroxytetradecanoyl)-N-acetylglucosamine  (cytosol)
   Genes: 500639.8.peg.347

14. UDP-N-acetylglucosamine 1-carboxyvinyltransferase (EC 2.5.1.7)
   Phosphoenolpyruvate + UDP-N-acetyl-alpha-D-glucosamine(2-) <-> phosphate + UDP-N-acetyl-3-O-(1-carboxyvinyl)-D-glucosamine  (cytosol)
   Genes: 500639.8.peg.3789

Genes: 500639.8.peg.3826, 500639.8.peg.2210, 500639.8.peg.3741, 500639.8.peg.4025, 500639.8.peg.3824, 500639.8.peg.3823, 500639.8.peg.2211, 500639.8.peg.2539, 500639.8.peg.4151, 500639.8.peg.1956, 500639.8.peg.2271, 500639.8.peg.347, 500639.8.peg.3789, 500639.8.peg.2538